A KEGG organism pathway
Organism: Tenebrio molitor (yellow mealworm) (Eukaryotes > Animals > Insects > Coleoptera)
Derived from the reference map by orthology, which does not show that the pathway is active here.
Only part of this genome's gene assignments is listed here.

[Reactions]
* Sulfate => Adenylyl sulfate. ATP + Sulfate <=> Diphosphate + Adenylyl sulfate (R00529, EC 2.7.7.4). Catalysed by 3'-phosphoadenosine 5'-phosphosulfate synthase: Papss (138126522).
* Adenylyl sulfate => 3'-Phosphoadenylyl sulfate. ATP + Adenylyl sulfate <=> ADP + 3'-Phosphoadenylyl sulfate (R00509, EC 2.7.1.25). Catalysed by 3'-phosphoadenosine 5'-phosphosulfate synthase: Papss.

The pathway described above: Sulfur cycle - Tenebrio molitor (yellow mealworm)
KEGG pathway tmol01320
Class: Pathway map
